Methionine and cysteine metabolism in Staphylococcus aureus M0326
Subsystem of AGORA2 Staphylococcus aureus M0326, a genome-scale metabolic model of Staphylococcus aureus M0326, version 2.01. It holds 19 reactions and 20 genes.

1. Methyltransferase (5MTHCYST), EC 2.1.1.-
   5 Methyltetrahydropteroyltri L glutamate + S-Adenosyl-L-homocysteine + H+ ⇌ S-Adenosyl-L-methionine + Tetrahydropteroyltri L glutamate  (cytosol)
   Genes: SYE_RS17085

2. S-adenosylhomocysteine nucleosidase reversible (AHCYSNS_r), EC 3.2.2.9
   S-Adenosyl-L-homocysteine + H2O ⇌ Adenine + S-Ribosyl-L-homocysteine  (cytosol)
   Genes: SYE_RS09780 and SYE_RS09780

3. S-ribosylhomocysteine cleavage enzyme (RHCCE), EC 4.4.1.21
   S-Ribosyl-L-homocysteine → 4,5-dihydroxy-2,3-pentanedione + L-homocysteine  (cytosol)
   Genes: SYE_RS12670

4. Cystathionine Beta-Synthase (CYSTS), EC 4.2.1.22
   L-homocysteine + L-serine → L-cystathionine + H2O  (cytosol)
   Genes: 1157020.3.2641_8.peg or 1157020.3.2695_5.peg

5. Cystathionine G-Lyase (CYSTGL), EC 4.4.1.1
   L-cystathionine + H2O → 2-Oxobutanoate + L-cysteine + Ammonium  (cytosol)
   Genes: SYE_RS17465

6. O-succinylhomoserine lyase (elimination), reversible (SHSL4r), EC 4.2.99.9
   H2O + O-Succinyl-L-homoserine ⇌ 2-Oxobutanoate + H+ + Ammonium + Succinate  (cytosol)
   Genes: SYE_RS17100

7. O-succinylhomoserine lyase reversible (SHSL1r), EC 4.2.99.9
   L-cysteine + O-Succinyl-L-homoserine ⇌ L-cystathionine + H+ + Succinate  (cytosol)
   Genes: SYE_RS17100

8. cystathionine b-lyase (CYSTL), EC 4.4.1.8
   L-cystathionine + H2O → L-homocysteine + Ammonium + Pyruvate  (cytosol)
   Genes: SYE_RS17095

9. Methionine Synthase (METS), EC 2.1.1.13
   5-Methyltetrahydrofolate + L-homocysteine → H+ + L-methionine + 5,6,7,8-Tetrahydrofolate  (cytosol)

10. Methionine Adenosyltransferase (METAT), EC 2.5.1.6
   ATP + H2O + L-methionine → S-Adenosyl-L-methionine + phosphate + Diphosphate  (cytosol)
   Genes: SYE_RS10655

11. L-methionine-S-oxide reductase, reversible (METSOXR1r), EC 1.8.4.13, 1.8.4.14
   L-Methionine Sulfoxide + Reduced thioredoxin ⇌ H2O + L-methionine + Oxidized thioredoxin  (cytosol)
   Genes: SYE_RS15155 or SYE_RS08685

12. cysteine synthase (Thiosulfate) (CYSS3r), EC 2.5.1.47
   O-Acetyl-L-serine + Reduced thioredoxin + thiosulfate(2-) ⇌ Acetate + L-cysteine + H+ + Sulfite + Oxidized thioredoxin  (cytosol)
   Genes: SYE_RS15915 or SYE_RS17740

13. Cysteine Desulfhydrase (CYSDS), EC 4.4.1.1
   L-cysteine + H2O → Hydrogen sulfide + Ammonium + Pyruvate  (cytosol)
   Genes: SYE_RS17465 or SYE_RS17095

14. cysteine synthase (CYSS), EC 2.5.1.47
   O-Acetyl-L-serine + Hydrogen sulfide → Acetate + L-cysteine + H+  (cytosol)
   Genes: 1157020.3.2641_8.peg or 1157020.3.2695_5.peg

15. O-Acetyl-L-homoserine succinate-lyase (adding cysteine) (METB1), EC 2.5.1.48
   O-Acetyl-L-homoserine + L-cysteine → Acetate + L-cystathionine + H+  (cytosol)
   Genes: 1157020.3.2567.peg

16. 5 methyltetrahydropteroyltriglutamate homocysteine S methyltransferase (MTHPTGHM), EC 2.1.1.14
   5 Methyltetrahydropteroyltri L glutamate + L-homocysteine → L-methionine + Tetrahydropteroyltri L glutamate  (cytosol)
   Genes: 1157020.3.2564_18.peg

17. homoserine O-trans-acetylase (HSERTA), EC 2.3.1.31
   Acetyl-CoA + L-homoserine ⇌ O-Acetyl-L-homoserine + CoA  (cytosol)
   Genes: 1157020.3.2234.peg

18. Serine acetyltransferase (EC 2.3.1.30) (SERATi)
   Acetyl-CoA + L-serine → O-Acetyl-L-serine + CoA  (cytosol)
   Genes: 1157020.3.18_1.peg or 1157020.3.870_3.peg

19. L-Serine Ammonia-Lyase Ec:4.3.1.17 (r0060)
   L-serine → Ammonium + Pyruvate  (cytosol)
   Genes: SYE_RS14510 and SYE_RS14515